One subsystem of SRR9205656.asm1 (Gibbons-Lab/2021_microbiome_course_data), a genome-scale metabolic model of an organism or community that the file does not name: 31 reactions and 21 genes.
The model file names no subsystems; reactions are grouped by the subsystem or pathway that their identifiers have in BiGG, VMH, KEGG or MetaCyc, so a group may be only a fragment of its pathway.

1. 2-Acetolactate methylmutase
   (S)-2-Acetolactate -> 2-Oxo-3-hydroxyisovalerate  (cytosol)
   Genes: k141_116_240

2. (R)-2,3-Dihydroxy-3-methylbutanoate:NADP+ oxidoreductase
   (R)-2,3-Dihydroxy-3-methylbutanoate + NADP+ <-> 2-Oxo-3-hydroxyisovalerate + H+ + NADPH  (cytosol)
   Genes: k141_116_240

3. 2 methylbutanal dehydrogenase acid forming
   2 methylbutyraldehyde + H2O + NAD+ <-> 2 methyl butanoic acid + 2 H+ + NADH  (cytosol)

4. Acetolactate synthase, EC 2.2.1.6
   (S)-2-Acetolactate + Thiamine diphosphate <-> Hydroxy ethyl Thiamin diphosphate + Pyruvate  (cytosol)
   Genes: k141_116_243

5. O3-Acetyl-L-serine acetate-lyase (adding hydrogen sulfide)
   O-Acetyl-L-serine + Reduced thioredoxin + Thiosulfate -> Acetate + L-Cysteine + Sulfite + Oxidized thioredoxin + H+  (cytosol)
   Genes: k141_13_7

6. Aspartate transaminase
   2-Oxoglutarate + L-Cysteine -> L-Glutamate + Mercaptopyruvate  (cytosol)
   Genes: k141_44_11

7. L-alanine dehydrogenase, EC 1.4.1.1
   L-Alanine + H2O + NAD+ -> H+ + NADH + Ammonium + Pyruvate  (cytosol)
   Genes: k141_122_43
   Rhea 18405, 18406; KEGG R00396; MetaNetX MNXR95687

8. Aspartate-semialdehyde dehydrogenase
   4-Phospho-L-aspartate + NADPH + H+ <-> L-Aspartate 4-semialdehyde + NADP+ + Phosphate  (cytosol)
   Genes: k141_114_65

9. Carboxyspermidine dehydrogenase, EC 1.5.1.43
   L-Aspartate 4-semialdehyde + H+ + NADPH + Putrescine -> Carboxyspermidine + H2O + NADP+  (cytosol)
   Genes: k141_17_59
   Rhea 34111, 34112; KEGG R09079; MetaNetX MNXR96936

10. Carboxynorspermidine decarboxylase, EC 4.1.1.96
   Carboxyspermidine + H+ -> CO2 + Spermidine  (cytosol)
   Genes: k141_75_134
   Rhea 34095, 34096; KEGG R09081; MetaNetX MNXR96935

11. Carbamoyl-phosphate synthase (glutamine-hydrolysing)
   2 ATP + L-Glutamine + H2O + Bicarbonate -> 2 ADP + Carbamoyl phosphate + L-Glutamate + 2 H+ + Phosphate  (cytosol)
   Genes: k141_50_21 and k141_50_22

12. 3-deoxy-D-arabino-heptulosonate 7-phosphate synthetase
   D-Erythrose 4-phosphate + H2O + Phosphoenolpyruvate -> 2-Dehydro-3-deoxy-D-arabino-heptonate 7-phosphate + Phosphate  (cytosol)
   Genes: k141_31_100

13. Homocitrate synthase
   Acetyl-CoA + 2-Oxoglutarate + H2O + 2 H+ -> CoA + 2 Hydroxybutane 1 2 4 tricarboxylate C7H7O7  (cytosol)
   Genes: k141_25_2 or k141_25_5
   MetaNetX MNXR100572

14. 3-isopropylmalate dehydrogenase
   3-Carboxy-2-hydroxy-4-methylpentanoate + NAD+ -> (2S)-2-isopropyl-3-oxosuccinate + H+ + NADH  (cytosol)
   Genes: k141_25_6

15. (2S)-2-isopropyl-3-oxosuccinate decarboxylation (spontaneous)
   (2S)-2-isopropyl-3-oxosuccinate + H+ -> 4-Methyl-2-oxopentanoate + CO2  (cytosol)

16. L-Aspartate 2-oxoglutarate aminotransferase
   L-Arogenate + Oxaloacetate <-> L-Aspartate + Prephenate + H+  (cytosol)
   Genes: k141_50_11

17. Argininosuccinate synthase, reversible
   L-Aspartate + ATP + L-Citrulline -> AMP + N(omega)-(L-Arginino)succinate + Diphosphate + H+  (cytosol)
   Genes: k141_5_264

18. LL-diaminopimelate aminotransferase, EC 2.6.1.83
   LL-2,6-Diaminoheptanedioate + 2-Oxoglutarate -> L-Glutamate + H2O + H+ + 2,3,4,5-Tetrahydrodipicolinate  (cytosol)
   Genes: k141_50_11
   Rhea 23988, 23989; KEGG R07613; MetaNetX MNXR97144

19. L-Histidinol NAD oxidoreductase
   L-Histidinol + NAD+ -> H+ + L-Histidinal + NADH  (cytosol)
   Genes: k141_88_63

20. L-Histidinal NAD oxidoreductase
   H2O + L-Histidinal + NAD+ -> 2 H+ + L-Histidine + NADH  (cytosol)
   Genes: k141_88_63

21. Phosphoribosyl-ATP pyrophosphatase
   H2O + 1-(5-Phosphoribosyl)-ATP -> Diphosphate + 1-(5-Phosphoribosyl)-AMP + H+  (cytosol)
   Genes: k141_41_134

22. 2 oxobutanoyl coa phosphotransacetylation
   2-Methylbutanoyl-CoA + Phosphate -> 2 methylbutanoyl p + CoA  (cytosol)
   Genes: k141_114_11

23. 2 methylbutanoyl p acyl kinase
   2 methylbutanoyl p + ADP -> 2 methyl butanoic acid + ATP  (cytosol)
   Genes: k141_114_10

24. Isovaleryl coa phosphotransacetylation
   Isovaleryl-CoA + Phosphate -> CoA + Isovaleryl phosphate  (cytosol)
   Genes: k141_114_11

25. Isovaleryl p acyl kinase
   ADP + Isovaleryl phosphate -> 3 methylbutanoic acid + ATP  (cytosol)
   Genes: k141_114_10

26. Isobutyryl phosphotransacetylase
   Isobutyryl-CoA + Phosphate -> CoA + Isobutyryl phosphate  (cytosol)
   Genes: k141_114_11

27. Isobutyryl p acyl kinase
   ADP + Isobutyryl phosphate -> 2 methylpropanoic acid + ATP  (cytosol)
   Genes: k141_114_10

28. 2 methylpropanoic acid transport H symport
   2 methylpropanoic acid [cytosol] + H+ [cytosol] <-> 2 methylpropanoic acid [extracellular space] + H+ [extracellular space]

29. Phospho-threonine phosphatase
   H2O + L-Threonine O-3-phosphate <-> Phosphate + L-Threonine  (cytosol)

30. Shikimate kinase
   ATP + Shikimate -> ADP + Shikimate 5-phosphate + H+  (cytosol)
   Genes: k141_107_21

31. Phosphoserine:homoserine phosphotransferase
   L-Homoserine + O-Phospho-L-serine -> O-Phospho-L-homoserine + L-Serine  (cytosol)
   MetaNetX MNXR104599

Genes: k141_116_240, k141_114_10, k141_116_243, k141_13_7, k141_122_43, k141_5_264, k141_114_65, k141_44_11, k141_50_21, k141_50_22, k141_75_134, k141_17_59, k141_31_100, k141_25_2, k141_25_5, k141_25_6, k141_50_11, k141_88_63, k141_41_134, k141_114_11, k141_107_21

Subsystem: Amino Acid Metabolism